One subsystem of Model Exported from COBRA Toolbox (emilpaulitz/PCM), a genome-scale metabolic model of an organism or community that the file does not name: 16 reactions and 9 genes.

1. disproportionating enzyme, EC 2.4.1.25
   2 Starch, X+3 glucose units -> Glucose + Starch, X+5 glucose units  (chloroplast)
   Genes: ATTul_0_5G63090

2. amylase, EC 3.2.1.1, 3.2.1.2
   H2O, water + Starch, X+5 glucose units -> Maltose + Starch, X+3 glucose units  (chloroplast)
   Genes: ATTul_0_1G62590 and ATTul_0_3G32970

3. disproportionating enzyme, EC 2.4.1.25
   Maltose + Starch, X+1 glucose units -> Glucose + Starch, X+2 glucose units  (chloroplast)
   Genes: ATTul_0_5G63090

4. disproportionating enzyme, EC 2.4.1.25
   Maltose + Starch, X+2 glucose units -> Glucose + Starch, X+3 glucose units  (chloroplast)
   Genes: ATTul_0_5G63090

5. amylase, EC 3.2.1.1, 3.2.1.2
   H2O, water + Starch, X+3 glucose units -> Maltose + Starch, X+1 glucose units  (chloroplast)
   Genes: ATTul_0_1G62590 and ATTul_0_3G32970

6. amylase, EC 3.2.1.1, 3.2.1.2
   H2O, water + Starch, X+3 glucose units -> Maltose + Starch, X+1 glucose units  (chloroplast)
   Genes: ATTul_0_1G62590 and ATTul_0_4G10790

7. amylase, EC 3.2.1.1, 3.2.1.2
   H2O, water + Starch, X+3 glucose units -> Maltose + Starch, X+1 glucose units  (chloroplast)
   Genes: ATTul_0_1G62590 and At2g32290

8. amylase, EC 3.2.1.1, 3.2.1.2
   H2O, water + Starch, X+3 glucose units -> Maltose + Starch, X+1 glucose units  (chloroplast)
   Genes: ATTul_0_1G62590 and At4g15210

9. amylase, EC 3.2.1.1, 3.2.1.2
   H2O, water + Starch, X+3 glucose units -> Maltose + Starch, X+1 glucose units  (chloroplast)
   Genes: ATTul_0_1G62590 and At4g17090

10. amylase, EC 3.2.1.1, 3.2.1.2
   H2O, water + Starch, X+3 glucose units -> Maltose + Starch, X+1 glucose units  (chloroplast)
   Genes: ATTul_0_1G62590 and At5g18670

11. (starch) phosphorylase, EC 3.2.1.1, 2.4.1.1
   Orthophosphate + Starch, X+2 glucose units -> Glucose 1-phosphate + Starch, X+1 glucose units  (chloroplast)
   Genes: ATTul_0_1G62590 and At3g46970

12. amylase, EC 3.2.1.1, 3.2.1.2
   H2O, water + Starch, X+5 glucose units -> Maltose + Starch, X+3 glucose units  (chloroplast)
   Genes: ATTul_0_1G62590 and ATTul_0_4G10790

13. amylase, EC 3.2.1.1, 3.2.1.2
   H2O, water + Starch, X+5 glucose units -> Maltose + Starch, X+3 glucose units  (chloroplast)
   Genes: ATTul_0_1G62590 and At2g32290

14. amylase, EC 3.2.1.1, 3.2.1.2
   H2O, water + Starch, X+5 glucose units -> Maltose + Starch, X+3 glucose units  (chloroplast)
   Genes: ATTul_0_1G62590 and At4g15210

15. amylase, EC 3.2.1.1, 3.2.1.2
   H2O, water + Starch, X+5 glucose units -> Maltose + Starch, X+3 glucose units  (chloroplast)
   Genes: ATTul_0_1G62590 and At4g17090

16. amylase, EC 3.2.1.1, 3.2.1.2
   H2O, water + Starch, X+5 glucose units -> Maltose + Starch, X+3 glucose units  (chloroplast)
   Genes: ATTul_0_1G62590 and At5g18670

Subsystem: starch degradation